Fatty acid synthesis in Streptococcus mutans TCI 51
Subsystem of AGORA2 Streptococcus mutans TCI 51, a genome-scale metabolic model of Streptococcus mutans TCI 51, version 2.01. It holds 108 reactions and 6 genes.

1. 10-methyl-undecanoyl-ACPmalonyl-[acyl-carrier-protein] C-acyltransferase (decarboxylating), EC 2.3.1.41
   10-methyl-undecanoyl-ACP + H+ + Malonyl-[acyl-carrier protein] => 12-methyl-3-oxo-tridecanoyl-ACP + acyl carrier protein + CO2  (cytosol)
   Genes: K55_RS0107870 and K55_RS0107845

2. 12-methyl-3-oxo-tridecanoyl-ACPNADP+ oxidoreductase, EC 1.1.1.100
   12-methyl-3-oxo-tridecanoyl-ACP + H+ + NADPH <=> 12-methyl-3-hydroxy-tridecanoyl-ACP + NADP+  (cytosol)
   Genes: K55_RS0107850

3. 12-methyl-tridecanoyl-ACPmalonyl-[acyl-carrier-protein] C-acyltransferase (decarboxylating), EC 2.3.1.41
   12-methyl-tridecanoyl-ACP + H+ + Malonyl-[acyl-carrier protein] => 14-methyl-3-oxo-pentadecanoyl-ACP + acyl carrier protein + CO2  (cytosol)
   Genes: K55_RS0107870 and K55_RS0107845

4. 14-methyl-3-oxo-pentadecanoyl-ACPNADP+ oxidoreductase, EC 1.1.1.100
   14-methyl-3-oxo-pentadecanoyl-ACP + H+ + NADPH <=> 14-methyl-3-hydroxy-pentadecanoyl-ACP + NADP+  (cytosol)
   Genes: K55_RS0107850

5. 2-methylpropionyl-ACPmalonyl-[acyl-carrier-protein] C-acyltransferase (decarboxylating), EC 2.3.1.41
   2-methylpropionyl-ACP,isobutyryl-ACP + H+ + Malonyl-[acyl-carrier protein] => 4-methyl-3-oxo-pentanoyl-ACP + acyl carrier protein + CO2  (cytosol)
   Genes: K55_RS0107870 and K55_RS0107845

6. 4-methyl-3-oxo-pentanoyl-ACPNADP+ oxidoreductase, EC 1.1.1.100
   4-methyl-3-oxo-pentanoyl-ACP + H+ + NADPH <=> 4-methyl-3-hydroxy-pentanoyl-ACP + NADP+  (cytosol)
   Genes: K55_RS0107850

7. 3-methylbutanoyl-ACPmalonyl-[acyl-carrier-protein] C-acyltransferase (decarboxylating), EC 2.3.1.41
   3-methylbutanoyl-ACP,isovaleryl-ACP + H+ + Malonyl-[acyl-carrier protein] => 5-methyl-3-oxo-hexanoyl-ACP + acyl carrier protein + CO2  (cytosol)
   Genes: K55_RS0107870 and K55_RS0107845

8. 5-methyl-3-oxo-hexanoyl-ACPNADP+ oxidoreductase, EC 1.1.1.100
   5-methyl-3-oxo-hexanoyl-ACP + H+ + NADPH <=> 5-methyl-3-hydroxy-hexanoyl-ACP + NADP+  (cytosol)
   Genes: K55_RS0107850

9. 5-methyl-3-hydroxy-hexanoyl-ACP hydro-lyase, EC 4.2.1.59
   5-methyl-3-hydroxy-hexanoyl-ACP => 5-methyl-trans-hex-2-enoyl-ACP + H2O  (cytosol)

10. 5-methyl-trans-hex-2-enoyl-ACPNAD+ oxidoreductase (A-specific), EC 1.3.1.9
   5-methyl-trans-hex-2-enoyl-ACP + H+ + NADH => 5-methyl-hexanoyl-ACP + NAD+  (cytosol)

11. 5-methyl-hexanoyl-ACPmalonyl-[acyl-carrier-protein] C-acyltransferase (decarboxylating), EC 2.3.1.41
   5-methyl-hexanoyl-ACP + H+ + Malonyl-[acyl-carrier protein] => 7-methyl-3-oxo-octanoyl-ACP + acyl carrier protein + CO2  (cytosol)
   Genes: K55_RS0107870 and K55_RS0107845

12. 7-methyl-3-oxo-octanoyl-ACPNADP+ oxidoreductase, EC 1.1.1.100
   7-methyl-3-oxo-octanoyl-ACP + H+ + NADPH <=> 7-methyl-3-hydroxy-octanoyl-ACP + NADP+  (cytosol)
   Genes: K55_RS0107850

13. 7-methyl-3-hydroxy-octanoyl-ACP hydro-lyase, EC 4.2.1.59
   7-methyl-3-hydroxy-octanoyl-ACP => 7-methyl-trans-oct-2-enoyl-ACP + H2O  (cytosol)

14. 7-methyl-trans-oct-2-enoyl-ACPNAD+ oxidoreductase (A-specific), EC 1.3.1.9
   7-methyl-trans-oct-2-enoyl-ACP + H+ + NADH => 7-methyl-octanoyl-ACP + NAD+  (cytosol)

15. 7-methyl-octanoyl-ACPmalonyl-[acyl-carrier-protein] C-acyltransferase (decarboxylating), EC 2.3.1.41
   7-methyl-octanoyl-ACP + H+ + Malonyl-[acyl-carrier protein] => 9-methyl-3-oxo-decanoyl-ACP + acyl carrier protein + CO2  (cytosol)
   Genes: K55_RS0107845 and K55_RS0107870

16. 9-methyl-3-oxo-decanoyl-ACPNADP+ oxidoreductase, EC 1.1.1.100
   9-methyl-3-oxo-decanoyl-ACP + H+ + NADPH <=> 9-methyl-3-hydroxy-decanoyl-ACP + NADP+  (cytosol)
   Genes: K55_RS0107850

17. 9-methyl-3-hydroxy-decanoyl-ACP hydro-lyase, EC 4.2.1.59
   9-methyl-3-hydroxy-decanoyl-ACP => 9-methyl-trans-dec-2-enoyl-ACP + H2O  (cytosol)

18. 9-methyl-trans-dec-2-enoyl-ACPNAD+ oxidoreductase (A-specific), EC 1.3.1.9
   9-methyl-trans-dec-2-enoyl-ACP + H+ + NADH => 9-methyl-decanoyl-ACP + NAD+  (cytosol)

19. 9-methyl-decanoyl-ACPmalonyl-[acyl-carrier-protein] C-acyltransferase (decarboxylating), EC 2.3.1.41
   9-methyl-decanoyl-ACP + H+ + Malonyl-[acyl-carrier protein] => 11-methyl-3-oxo-dodecanoyl-ACP + acyl carrier protein + CO2  (cytosol)
   Genes: K55_RS0107870 and K55_RS0107845

20. 11-methyl-3-oxo-dodecanoyl-ACPNADP+ oxidoreductase, EC 1.1.1.100
   11-methyl-3-oxo-dodecanoyl-ACP + H+ + NADPH <=> 11-methyl-3-hydroxy-dodecanoyl-ACP + NADP+  (cytosol)
   Genes: K55_RS0107850

21. 11-methyl-3-hydroxy-dodecanoyl-ACP hydro-lyase, EC 4.2.1.59
   11-methyl-3-hydroxy-dodecanoyl-ACP => 11-methyl-trans-dodec-2-enoyl-ACP + H2O  (cytosol)

22. 11-methyl-trans-dodec-2-enoyl-ACPNAD+ oxidoreductase (A-specific), EC 1.3.1.9
   11-methyl-trans-dodec-2-enoyl-ACP + H+ + NADH => 11-methyl-dodecanoyl-ACP + NAD+  (cytosol)

23. 11-methyl-dodecanoyl-ACPmalonyl-[acyl-carrier-protein] C-acyltransferase (decarboxylating), EC 2.3.1.41
   11-methyl-dodecanoyl-ACP + H+ + Malonyl-[acyl-carrier protein] => 13-methyl-3-oxo-tetra-decanoyl-ACP + acyl carrier protein + CO2  (cytosol)
   Genes: K55_RS0107845 and K55_RS0107870

24. 13-methyl-3-oxo-tetra-decanoyl-ACPNADP+ oxidoreductase, EC 1.1.1.100
   13-methyl-3-oxo-tetra-decanoyl-ACP + H+ + NADPH <=> 13-methyl-3-hydroxy-tetra-decanoyl-ACP + NADP+  (cytosol)
   Genes: K55_RS0107850

25. 13-methyl-3-hydroxy-tetra-decanoyl-ACP hydro-lyase, EC 4.2.1.59
   13-methyl-3-hydroxy-tetra-decanoyl-ACP => 13-methyl-trans-tetra-dec-2-enoyl-ACP + H2O  (cytosol)

26. 13-methyl-trans-tetra-dec-2-enoyl-ACPNAD+ oxidoreductase (A-specific), EC 1.3.1.9
   13-methyl-trans-tetra-dec-2-enoyl-ACP + H+ + NADH => 13-methyl-tetra-decanoyl-ACP + NAD+  (cytosol)

27. 13-methyl-tetra-decanoyl-ACPmalonyl-[acyl-carrier-protein] C-acyltransferase (decarboxylating), EC 2.3.1.41
   13-methyl-tetra-decanoyl-ACP + H+ + Malonyl-[acyl-carrier protein] => 15-methyl-3-oxo-hexa-decanoyl-ACP + acyl carrier protein + CO2  (cytosol)
   Genes: K55_RS0107870 and K55_RS0107845

28. 15-methyl-3-oxo-hexa-decanoyl-ACPNADP+ oxidoreductase, EC 1.1.1.100
   15-methyl-3-oxo-hexa-decanoyl-ACP + H+ + NADPH <=> 15-methyl-3-hydroxy-hexa-decanoyl-ACP + NADP+  (cytosol)
   Genes: K55_RS0107850

29. 15-methyl-3-hydroxy-hexa-decanoyl-ACP hydro-lyase, EC 4.2.1.59
   15-methyl-3-hydroxy-hexa-decanoyl-ACP => 15-methyl-trans-hexa-dec-2-enoyl-ACP + H2O  (cytosol)

30. 15-methyl-trans-hexa-dec-2-enoyl-ACPNAD+ oxidoreductase (A-specific), EC 1.3.1.9
   15-methyl-trans-hexa-dec-2-enoyl-ACP + H+ + NADH => 15-methyl-hexa-decanoyl-ACP + NAD+  (cytosol)

31. 4-methyl-3-oxo-hexanoyl-ACPmalonyl-[acyl-carrier-protein] C-acyltransferase (decarboxylating), EC 2.3.1.41
   2-methylbutanoyl-ACP,2-methylbutyryl-ACP + H+ + Malonyl-[acyl-carrier protein] => 4-methyl-3-oxo-hexanoyl-ACP + acyl carrier protein + CO2  (cytosol)
   Genes: K55_RS0107870 and K55_RS0107845

32. 4-methyl-3-oxo-hexanoyl-ACPNADP+ oxidoreductase, EC 1.1.1.100
   4-methyl-3-oxo-hexanoyl-ACP + H+ + NADPH <=> 4-methyl-3-hydroxy-hexanoyl-ACP + NADP+  (cytosol)
   Genes: K55_RS0107850

33. 4-methyl-3-hydroxy-hexanoyl-ACP hydro-lyase, EC 4.2.1.59
   4-methyl-3-hydroxy-hexanoyl-ACP => 4-methyl-trans-hex-2-enoyl-ACP + H2O  (cytosol)

34. 4-methyl-trans-hex-2-enoyl-ACPNAD+ oxidoreductase (A-specific), EC 1.3.1.9
   4-methyl-trans-hex-2-enoyl-ACP + H+ + NADH => 4-methyl-hexanoyl-ACP + NAD+  (cytosol)

35. 4-methyl-hexanoyl-ACPmalonyl-[acyl-carrier-protein] C-acyltransferase (decarboxylating), EC 2.3.1.41
   4-methyl-hexanoyl-ACP + H+ + Malonyl-[acyl-carrier protein] => 6-methyl-3-oxo-octanoyl-ACP + acyl carrier protein + CO2  (cytosol)
   Genes: K55_RS0107845 and K55_RS0107870

36. 6-methyl-3-oxo-octanoyl-ACPNADP+ oxidoreductase, EC 1.1.1.100
   6-methyl-3-oxo-octanoyl-ACP + H+ + NADPH <=> 6-methyl-3-hydroxy-octanoyl-ACP + NADP+  (cytosol)
   Genes: K55_RS0107850

37. 6-methyl-3-hydroxy-octanoyl-ACP hydro-lyase, EC 4.2.1.59
   6-methyl-3-hydroxy-octanoyl-ACP => 6-methyl-trans-oct-2-enoyl-ACP + H2O  (cytosol)

38. 6-methyl-trans-oct-2-enoyl-ACPNAD+ oxidoreductase (A-specific), EC 1.3.1.9
   6-methyl-trans-oct-2-enoyl-ACP + H+ + NADH => 6-methyl-octanoyl-ACP + NAD+  (cytosol)

39. 6-methyl-octanoyl-ACPmalonyl-[acyl-carrier-protein] C-acyltransferase (decarboxylating), EC 2.3.1.41
   6-methyl-octanoyl-ACP + H+ + Malonyl-[acyl-carrier protein] => 8-methyl-3-oxo-decanoyl-ACP + acyl carrier protein + CO2  (cytosol)
   Genes: K55_RS0107870 and K55_RS0107845

40. 8-methyl-3-oxo-decanoyl-ACPNADP+ oxidoreductase, EC 1.1.1.100
   8-methyl-3-oxo-decanoyl-ACP + H+ + NADPH <=> 8-methyl-3-hydroxy-decanoyl-ACP + NADP+  (cytosol)
   Genes: K55_RS0107850

41. 8-methyl-3-hydroxy-decanoyl-ACP hydro-lyase, EC 4.2.1.59
   8-methyl-3-hydroxy-decanoyl-ACP => 8-methyl-trans-dec-2-enoyl-ACP + H2O  (cytosol)

42. 8-methyl-trans-dec-2-enoyl-ACPNAD+ oxidoreductase (A-specific), EC 1.3.1.9
   8-methyl-trans-dec-2-enoyl-ACP + H+ + NADH => 8-methyl-decanoyl-ACP + NAD+  (cytosol)

43. 8-methyl-decanoyl-ACPmalonyl-[acyl-carrier-protein] C-acyltransferase (decarboxylating), EC 2.3.1.41
   8-methyl-decanoyl-ACP + H+ + Malonyl-[acyl-carrier protein] => 10-methyl-3-oxo-dodecanoyl-ACP + acyl carrier protein + CO2  (cytosol)
   Genes: K55_RS0107845 and K55_RS0107870

44. 10-methyl-3-oxo-dodecanoyl-ACPNADP+ oxidoreductase, EC 1.1.1.100
   10-methyl-3-oxo-dodecanoyl-ACP + H+ + NADPH <=> 10-methyl-3-hydroxy-dodecanoyl-ACP + NADP+  (cytosol)
   Genes: K55_RS0107850

45. 10-methyl-3-hydroxy-dodecanoyl-ACP hydro-lyase, EC 4.2.1.59
   10-methyl-3-hydroxy-dodecanoyl-ACP => 10-methyl-trans-dodec-2-enoyl-ACP + H2O  (cytosol)

46. 10-methyl-trans-dodec-2-enoyl-ACPNAD+ oxidoreductase (A-specific), EC 1.3.1.9
   10-methyl-trans-dodec-2-enoyl-ACP + H+ + NADH => 10-methyl-dodecanoyl-ACP + NAD+  (cytosol)

47. 10-methyl-dodecanoyl-ACPmalonyl-[acyl-carrier-protein] C-acyltransferase (decarboxylating), EC 2.3.1.41
   10-methyl-dodecanoyl-ACP + H+ + Malonyl-[acyl-carrier protein] => 12-methyl-3-oxo-tetra-decanoyl-ACP + acyl carrier protein + CO2  (cytosol)
   Genes: K55_RS0107845 and K55_RS0107870

48. 12-methyl-3-oxo-tetra-decanoyl-ACPNADP+ oxidoreductase, EC 1.1.1.100
   12-methyl-3-oxo-tetra-decanoyl-ACP + H+ + NADPH <=> 12-methyl-3-hydroxy-tetra-decanoyl-ACP + NADP+  (cytosol)
   Genes: K55_RS0107850

49. 12-methyl-3-hydroxy-tetra-decanoyl-ACP hydro-lyase, EC 4.2.1.59
   12-methyl-3-hydroxy-tetra-decanoyl-ACP => 12-methyl-trans-tetra-dec-2-enoyl-ACP + H2O  (cytosol)

50. 12-methyl-trans-tetra-dec-2-enoyl-ACPNAD+ oxidoreductase (A-specific), EC 1.3.1.9
   12-methyl-trans-tetra-dec-2-enoyl-ACP + H+ + NADH => 12-methyl-tetra-decanoyl-ACP + NAD+  (cytosol)

51. 12-methyl-tetra-decanoyl-ACPmalonyl-[acyl-carrier-protein] C-acyltransferase (decarboxylating), EC 2.3.1.41
   12-methyl-tetra-decanoyl-ACP + H+ + Malonyl-[acyl-carrier protein] => 14-methyl-3-oxo-hexa-decanoyl-ACP + acyl carrier protein + CO2  (cytosol)
   Genes: K55_RS0107870 and K55_RS0107845

52. 14-methyl-3-oxo-hexa-decanoyl-ACPNADP+ oxidoreductase, EC 1.1.1.100
   14-methyl-3-oxo-hexa-decanoyl-ACP + H+ + NADPH <=> 14-methyl-3-hydroxy-hexa-decanoyl-ACP + NADP+  (cytosol)
   Genes: K55_RS0107850

53. 14-methyl-3-hydroxy-hexa-decanoyl-ACP hydro-lyase, EC 4.2.1.59
   14-methyl-3-hydroxy-hexa-decanoyl-ACP => 14-methyl-trans-hexa-dec-2-enoyl-ACP + H2O  (cytosol)

54. 14-methyl-trans-hexa-dec-2-enoyl-ACPNAD+ oxidoreductase (A-specific), EC 1.3.1.9
   14-methyl-trans-hexa-dec-2-enoyl-ACP + H+ + NADH => 14-methyl-hexa-decanoyl-ACP + NAD+  (cytosol)

55. 4-methyl-pentanoyl-ACPmalonyl-[acyl-carrier-protein] C-acyltransferase (decarboxylating), EC 2.3.1.41
   4-methyl-pentanoyl-ACP + H+ + Malonyl-[acyl-carrier protein] => 6-methyl-3-oxo-heptanoyl-ACP + acyl carrier protein + CO2  (cytosol)
   Genes: K55_RS0107870 and K55_RS0107845

56. 6-methyl-3-oxo-heptanoyl-ACPNADP+ oxidoreductase, EC 1.1.1.100
   6-methyl-3-oxo-heptanoyl-ACP + H+ + NADPH <=> 6-methyl-3-hydroxy-heptanoyl-ACP + NADP+  (cytosol)
   Genes: K55_RS0107850

57. 6-methyl-heptanoyl-ACPmalonyl-[acyl-carrier-protein] C-acyltransferase (decarboxylating), EC 2.3.1.41
   6-methyl-heptanoyl-ACP + H+ + Malonyl-[acyl-carrier protein] => 8-methyl-3-oxo-nonanoyl-ACP + acyl carrier protein + CO2  (cytosol)
   Genes: K55_RS0107845 and K55_RS0107870

58. 8-methyl-3-oxo-nonanoyl-ACPNADP+ oxidoreductase, EC 1.1.1.100
   8-methyl-3-oxo-nonanoyl-ACP + H+ + NADPH <=> 8-methyl-3-hydroxy-nonanoyl-ACP + NADP+  (cytosol)
   Genes: K55_RS0107850

59. 8-methyl-nonanoyl-ACPmalonyl-[acyl-carrier-protein] C-acyltransferase (decarboxylating), EC 2.3.1.41
   8-methyl-nonanoyl-ACP + H+ + Malonyl-[acyl-carrier protein] => 10-methyl-3-oxo-undecanoyl-ACP + acyl carrier protein + CO2  (cytosol)
   Genes: K55_RS0107845 and K55_RS0107870

60. 10-methyl-3-oxo-undecanoyl-ACPNADP+ oxidoreductase, EC 1.1.1.100
   10-methyl-3-oxo-undecanoyl-ACP + H+ + NADPH <=> 10-methyl-3-hydroxy-undecanoyl-ACP + NADP+  (cytosol)
   Genes: K55_RS0107850

61. Fatty-Acid- Coenzyme A Ligase (Tetradecanoate), EC 6.2.1.3
   ATP + CoA + tetradecanoate (n-C14:0) => AMP + Diphosphate + Tetradecanoyl-CoA (n-C14:0CoA)  (cytosol)
   Genes: K55_RS0106080

62. C160 Fatty Acid Activation, EC 6.2.1.3
   ATP + CoA + Hexadecanoate (n-C16:0) => AMP + Palmitoyl-CoA (n-C16:0CoA) + Diphosphate  (cytosol)
   Genes: K55_RS0106080

63. Fatty-Acid- Coenzyme A Ligase (Hexadecenoate)
   ATP + CoA + Hexadecenoate (n-C16:1) <=> AMP + Hexadecenoyl-CoA (n-C16:1CoA) + Diphosphate  (cytosol)
   Genes: K55_RS0106080

64. C180 Fatty Acid Activation, EC 6.2.1.3
   ATP + CoA + octadecanoate (n-C18:0) => AMP + Diphosphate + Stearoyl-CoA (n-C18:0CoA)  (cytosol)
   Genes: K55_RS0106080

65. C181 Fatty Acid Activation, EC 6.2.1.3
   ATP + CoA + octadecenoate (n-C18:1) => AMP + Octadecenoyl-CoA (n-C18:1CoA) + Diphosphate  (cytosol)
   Genes: K55_RS0106080

66. fatty-acid--CoA ligase (ANTEISO15), EC 6.2.1.3
   ATP + CoA + Fatty acid (Anteiso-C15:0) <=> fa4coa,Anteiso-C15:0 CoA Anteisopentadecanoyl-CoA + AMP + Diphosphate  (cytosol)
   Genes: K55_RS0106080

67. fatty-acid--CoA ligase (ANTEISO17), EC 6.2.1.3
   ATP + CoA + Fatty acid (Anteiso-C17:0) <=> fa12coa,Anteiso-C17:0 CoA Anteisoheptadecanoyl-CoA + AMP + Diphosphate  (cytosol)
   Genes: K55_RS0106080

68. fatty-acid--CoA ligase (ISO14), EC 6.2.1.3
   ATP + CoA + Fatty acid (Iso-C14:0) <=> AMP + fa1coa,Iso-C14:0 CoA Isotetradecanoyl-CoA + Diphosphate  (cytosol)
   Genes: K55_RS0106080

69. fatty-acid--CoA ligase (ISO15), EC 6.2.1.3
   ATP + CoA + Fatty acid (Iso-C15:0) <=> AMP + fa3coa,Iso-C15:0 CoA Isopentadecanoyl-CoA + Diphosphate  (cytosol)
   Genes: K55_RS0106080

70. fatty-acid--CoA ligase (ISO16), EC 6.2.1.3
   ATP + CoA + Fatty acid (iso-C16:0) <=> AMP + fa6coa,Iso-C16:0 CoA Isohexadecanoyl-CoA + Diphosphate  (cytosol)
   Genes: K55_RS0106080

71. fatty-acid--CoA ligase (ISO17), EC 6.2.1.3
   ATP + CoA + Fatty acid (Iso-C17:0) <=> AMP + fa11coa, Iso-C17:0 CoA Isoheptadecanoyl-CoA + Diphosphate  (cytosol)
   Genes: K55_RS0106080

72. beta-ketoacyl-ACP synthase, EC 2.3.1.41
   Acetyl-ACP + H+ + Malonyl-[acyl-carrier protein] => acyl carrier protein + Acetoacetyl-ACP + CO2  (cytosol)
   Genes: K55_RS0107845 and K55_RS0107870

73. 3-oxoacyl-[acyl-carrier-protein] reductase (n-C4:0), EC 1.1.1.100
   Acetoacetyl-ACP + H+ + NADPH <=> (3R)-3-Hydroxyacyl-[acyl-carrier protein] + NADP+  (cytosol)
   Genes: K55_RS0107850

74. 3-hydroxyacyl-[acyl-carrier-protein] dehydratase (n-C4:0), EC 4.2.1.59
   (3R)-3-Hydroxyacyl-[acyl-carrier protein] => But-2-enoyl-[acyl-carrier protein] + H2O  (cytosol)

75. enoyl-[acyl-carrier-protein] reductase (NADH) (n-C4:0), EC 1.3.1.9
   But-2-enoyl-[acyl-carrier protein] + H+ + NADH => Butyryl-ACP (n-C4:0ACP) + NAD+  (cytosol)

76. 3-oxoacyl-[acyl-carrier-protein] synthase (n-C6:0), EC 2.3.1.41
   Butyryl-ACP (n-C4:0ACP) + H+ + Malonyl-[acyl-carrier protein] => 3-Oxohexanoyl-[acyl-carrier protein] + acyl carrier protein + CO2  (cytosol)
   Genes: K55_RS0107845 and K55_RS0107870

77. 3-oxoacyl-[acyl-carrier-protein] reductase (n-C6:0), EC 1.1.1.100
   3-Oxohexanoyl-[acyl-carrier protein] + H+ + NADPH <=> (R)-3-Hydroxyhexanoyl-[acyl-carrier protein] + NADP+  (cytosol)
   Genes: K55_RS0107850

78. 3-hydroxyacyl-[acyl-carrier-protein] dehydratase (n-C6:0), EC 4.2.1.59
   (R)-3-Hydroxyhexanoyl-[acyl-carrier protein] => H2O + trans-Hex-2-enoyl-[acyl-carrier protein]  (cytosol)

79. enoyl-[acyl-carrier-protein] reductase (NADH) (n-C6:0), EC 1.3.1.9
   H+ + NADH + trans-Hex-2-enoyl-[acyl-carrier protein] => Hexanoyl-ACP (n-C6:0ACP) + NAD+  (cytosol)

80. 3-oxoacyl-[acyl-carrier-protein] synthase (n-C8:0), EC 2.3.1.41
   H+ + Hexanoyl-ACP (n-C6:0ACP) + Malonyl-[acyl-carrier protein] => 3-Oxooctanoyl-[acyl-carrier protein] + acyl carrier protein + CO2  (cytosol)
   Genes: K55_RS0107870 and K55_RS0107845

81. 3-oxoacyl-[acyl-carrier-protein] reductase (n-C8:0), EC 1.1.1.100
   3-Oxooctanoyl-[acyl-carrier protein] + H+ + NADPH <=> (R)-3-Hydroxyoctanoyl-[acyl-carrier protein] + NADP+  (cytosol)
   Genes: K55_RS0107850

82. 3-hydroxyacyl-[acyl-carrier-protein] dehydratase (n-C8:0), EC 4.2.1.59
   (R)-3-Hydroxyoctanoyl-[acyl-carrier protein] => H2O + trans-Oct-2-enoyl-[acyl-carrier protein]  (cytosol)

83. enoyl-[acyl-carrier-protein] reductase (NADH) (n-C8:0), EC 1.3.1.9
   H+ + NADH + trans-Oct-2-enoyl-[acyl-carrier protein] => NAD+ + Octanoyl-ACP (n-C8:0ACP)  (cytosol)

84. 3-oxoacyl-[acyl-carrier-protein] synthase (n-C10:0), EC 2.3.1.41
   H+ + Malonyl-[acyl-carrier protein] + Octanoyl-ACP (n-C8:0ACP) => 3-Oxodecanoyl-[acyl-carrier protein] + acyl carrier protein + CO2  (cytosol)
   Genes: K55_RS0107845 and K55_RS0107870

85. 3-oxoacyl-[acyl-carrier-protein] reductase (n-C10:0), EC 1.1.1.100
   3-Oxodecanoyl-[acyl-carrier protein] + H+ + NADPH <=> (R)-3-Hydroxydecanoyl-[acyl-carrier protein] + NADP+  (cytosol)
   Genes: K55_RS0107850

86. 3-hydroxyacyl-[acyl-carrier-protein] dehydratase (n-C10:0), EC 4.2.1.59
   (R)-3-Hydroxydecanoyl-[acyl-carrier protein] => H2O + trans-Dec-2-enoyl-[acyl-carrier protein]  (cytosol)

87. enoyl-[acyl-carrier-protein] reductase (NADH) (n-C10:0), EC 1.3.1.9
   H+ + NADH + trans-Dec-2-enoyl-[acyl-carrier protein] => Decanoyl-ACP (n-C10:0ACP) + NAD+  (cytosol)

88. 3-oxoacyl-[acyl-carrier-protein] synthase (n-C12:0), EC 2.3.1.41
   Decanoyl-ACP (n-C10:0ACP) + H+ + Malonyl-[acyl-carrier protein] => 3-Oxododecanoyl-[acyl-carrier protein] + acyl carrier protein + CO2  (cytosol)
   Genes: K55_RS0107870 and K55_RS0107845

89. 3-oxoacyl-[acyl-carrier-protein] reductase (n-C12:0), EC 1.1.1.100
   3-Oxododecanoyl-[acyl-carrier protein] + H+ + NADPH <=> (R)-3-Hydroxydodecanoyl-[acyl-carrier protein] + NADP+  (cytosol)
   Genes: K55_RS0107850

90. 3-hydroxyacyl-[acyl-carrier-protein] dehydratase (n-C12:0), EC 4.2.1.59
   (R)-3-Hydroxydodecanoyl-[acyl-carrier protein] => H2O + trans-Dodec-2-enoyl-[acyl-carrier protein]  (cytosol)

91. enoyl-[acyl-carrier-protein] reductase (NADH) (n-C12:0), EC 1.3.1.9
   H+ + NADH + trans-Dodec-2-enoyl-[acyl-carrier protein] => Dodecanoyl-ACP (n-C12:0ACP) + NAD+  (cytosol)

92. 3-oxoacyl-[acyl-carrier-protein] synthase (n-C14:0), EC 2.3.1.41
   Dodecanoyl-ACP (n-C12:0ACP) + H+ + Malonyl-[acyl-carrier protein] => 3-Oxotetradecanoyl-[acyl-carrier protein] + acyl carrier protein + CO2  (cytosol)
   Genes: K55_RS0107870 and K55_RS0107845

93. 3-oxoacyl-[acyl-carrier-protein] reductase (n-C14:0), EC 1.1.1.100
   3-Oxotetradecanoyl-[acyl-carrier protein] + H+ + NADPH <=> (R)-3-Hydroxytetradecanoyl-[acyl-carrier protein] + NADP+  (cytosol)
   Genes: K55_RS0107850

94. 3-hydroxyacyl-[acyl-carrier-protein] dehydratase (n-C14:0), EC 4.2.1.59
   (R)-3-Hydroxytetradecanoyl-[acyl-carrier protein] => H2O + trans-Tetradec-2-enoyl-[acyl-carrier protein]  (cytosol)

95. enoyl-[acyl-carrier-protein] reductase (NADH) (n-C14:0), EC 1.3.1.9
   H+ + NADH + trans-Tetradec-2-enoyl-[acyl-carrier protein] => Myristoyl-ACP (n-C14:0ACP) + NAD+  (cytosol)

96. 3-oxoacyl-[acyl-carrier-protein] synthase (n-C16:0), EC 2.3.1.41
   H+ + Malonyl-[acyl-carrier protein] + Myristoyl-ACP (n-C14:0ACP) => 3-Oxohexadecanoyl-[acyl-carrier protein] + acyl carrier protein + CO2  (cytosol)
   Genes: K55_RS0107870 and K55_RS0107845

97. 3-oxoacyl-[acyl-carrier-protein] reductase (n-C16:0), EC 1.1.1.100
   3-Oxohexadecanoyl-[acyl-carrier protein] + H+ + NADPH <=> R-3-hydroxypalmitoyl-[acyl-carrier protein] + NADP+  (cytosol)
   Genes: K55_RS0107850

98. 3-hydroxyacyl-[acyl-carrier-protein] dehydratase (n-C16:0), EC 4.2.1.59
   R-3-hydroxypalmitoyl-[acyl-carrier protein] => H2O + trans-Hexadec-2-enoyl-[acyl-carrier protein]  (cytosol)

99. enoyl-[acyl-carrier-protein] reductase (NADH) (n-C16:0), EC 1.3.1.9
   H+ + NADH + trans-Hexadec-2-enoyl-[acyl-carrier protein] => NAD+ + Palmitoyl-ACP (n-C16:0ACP)  (cytosol)

100. 3-oxoacyl-[acyl-carrier-protein] synthase (n-C18:0), EC 2.3.1.41
   H+ + Malonyl-[acyl-carrier protein] + Palmitoyl-ACP (n-C16:0ACP) => 3-Oxooctadecanoyl-[acyl-carrier protein] + acyl carrier protein + CO2  (cytosol)
   Genes: K55_RS0107845 and K55_RS0107870

101. 3-oxoacyl-[acyl-carrier-protein] reductase (n-C18:0), EC 1.1.1.100
   3-Oxooctadecanoyl-[acyl-carrier protein] + H+ + NADPH <=> (R)-3-Hydroxyoctadecanoyl-[acyl-carrier protein] + NADP+  (cytosol)
   Genes: K55_RS0107850

102. 3-hydroxyacyl-[acyl-carrier-protein] dehydratase (n-C18:0), EC 4.2.1.59
   (R)-3-Hydroxyoctadecanoyl-[acyl-carrier protein] => H2O + trans-octadec-2-enoyl-[acyl-carrier protein]  (cytosol)

103. enoyl-[acyl-carrier-protein] reductase (NADH) (n-C18:0), EC 1.3.1.9
   H+ + NADH + trans-octadec-2-enoyl-[acyl-carrier protein] => NAD+ + Octadecanoyl-ACP (n-C18:0ACP)  (cytosol)

104. Palmitoyl Coenzyme A Hydrolase
   docosanoylcoa + H2O <=> CoA + Behenic acid + H+  (cytosol)
   Genes: K55_RS0100570 or WP_002263487.1

105. Palmitoyl Coenzyme A Hydrolase, EC 3.1.2.2
   H2O + tetracosanoyl-CoA (n-C24:0CoA) <=> CoA + H+ + lignocerate  (cytosol)
   Genes: WP_002263487.1 or K55_RS0100570

106. RE3237
   H2O + nervonyl coenzyme A <=> CoA + H+ + nervonate  (cytosol)
   Genes: K55_RS0100570 or WP_002263487.1

107. RE3238
   11-cis-eicosenoyl-CoA + H2O <=> Eicosenoic acid + CoA + H+  (cytosol)
   Genes: K55_RS0100570 or WP_002263487.1

108. RE3239
   cis-13-docosenoyl-CoA + H2O <=> CoA + docosenoic acid (C22:1) + H+  (cytosol)
   Genes: WP_002263487.1 or K55_RS0100570

Genes: K55_RS0107850, K55_RS0107845, K55_RS0107870, K55_RS0106080, K55_RS0100570, WP_002263487.1